AGORA2 Escherichia coli KTE159: Tetrahydrobiopterin metabolism
Organism: Escherichia coli KTE159
3 reactions and 2 genes.

1. 6, 7-Dihydropteridine Reductase, EC 1.5.1.34
   6,7-dihydrobiopterin + proton + Nicotinamide adenine dinucleotide - reduced => Nicotinamide adenine dinucleotide + 5,6,7,8-tetrahydrobiopterin  (cytosol)
   Genes: A31E_RS19445
   MetaNetX MNXR97436

2. GTP Cyclohydrolase I, EC 3.5.4.16
   GTP + Water => 7,8-dihydroneopterin 3-triphosphate(4-) + Formate + proton  (cytosol)
   Genes: 1182732.3.2160_1.peg
   Rhea 17476; KEGG R00424; MetaNetX MNXR100453

3. NADPH:6, 7-Dihydropteridine Oxidoreductase Ec:1.5.1.34
   6,7-dihydrobiopterin + proton + Nicotinamide adenine dinucleotide phosphate - reduced => Nicotinamide adenine dinucleotide phosphate + 5,6,7,8-tetrahydrobiopterin  (cytosol)
   Genes: A31E_RS19445
   MetaNetX MNXR105334